Cardiolipin Biosynthesis CL(20:2(11Z,14Z)/20:2(11Z,14Z)/20:2(11Z,14Z)/20:4(5Z,8Z,11Z,14Z)) (SMP0246714)

Organism: Homo sapiens
Category: Metabolite Pathway / Metabolic

Summary
Cardiolipin (CL) is an important component of the inner mitochondrial membrane where it constitutes about 20% of the total lipid composition. It is essential for the optimal function of numerous enzymes that are involved in mitochondrial energy metabolism (Wikipedia). Cardiolipin biosynthesis occurs mainly in the mitochondria, but there also exists an alternative synthesis route for CDP-diacylglycerol that takes place in the endoplasmic reticulum. This second route may supplement this pathway. All membrane-localized enzymes are coloured dark green in the image. First, dihydroxyacetone phosphate (or glycerone phosphate) from glycolysis is used by the cytosolic enzyme glycerol-3-phosphate dehydrogenase [NAD(+)] to synthesize sn-glycerol 3-phosphate. Second, the mitochondrial outer membrane enzyme glycerol-3-phosphate acyltransferase esterifies an acyl-group to the sn-1 position of sn-glycerol 3-phosphate to form 1-acyl-sn-glycerol 3-phosphate (lysophosphatidic acid or LPA). Third, the enzyme 1-acyl-sn-glycerol-3-phosphate acyltransferase converts LPA into phosphatidic acid (PA or 1,2-diacyl-sn-glycerol 3-phosphate) by esterifying an acyl-group to the sn-2 position of the glycerol backbone. PA is then transferred to the inner mitochondrial membrane to continue cardiolipin synthesis. Fourth, magnesium-dependent phosphatidate cytidylyltransferase catalyzes the conversion of PA into CDP-diacylglycerol. Fifth, CDP-diacylglycerol--glycerol-3-phosphate 3-phosphatidyltransferase synthesizes phosphatidylglycerophosphate (PGP). Sixth, phosphatidylglycerophosphatase and protein-tyrosine phosphatase dephosphorylates PGP to form phosphatidylglycerol (PG). Last, cardiolipin synthase catalyzes the synthesis of cardiolipin by transferring a phosphatidyl group from a second CDP-diacylglycerol to PG. It requires a divalent metal cation cofactor.

Proteins
Glycerol-3-phosphate dehydrogenase [NAD(+)], cytoplasmic (GPD1, P21695); 1-Acyl-sn-glycerol-3-phosphate acyltransferase epsilon (AGPAT5, Q9NUQ2); Phosphatidate cytidylyltransferase 2 (CDS2, O95674); CDP-diacylglycerol--glycerol-3-phosphate 3-phosphatidyltransferase, mitochondrial (PGS1, Q32NB8); Phosphatidylglycerophosphatase and protein-tyrosine phosphatase 1 (PTPMT1, Q8WUK0); Cardiolipin synthase (CRLS1, Q9UJA2); Glycerol-3-phosphate acyltransferase

Genes in the diagram
GPAM

Metabolites
Coenzyme A; Cytidine monophosphate; Cytidine triphosphate; Dihydroxyacetone phosphate; Eicosadienoyl-CoA; Glycerol 3-phosphate; Hydrogen Ion; LysoPA(20:2(11Z,14Z)/0:0); NAD; NADH; PA(20:2(11Z,14Z)/20:2(11Z,14Z)); PG(16:0/16:0); Phosphate; Pyrophosphate; Water

Reactions among these elements
1. Dihydroxyacetone phosphate + NADH => Glycerol 3-phosphate + NAD; catalysed by Glycerol-3-phosphate dehydrogenase [NAD(+)], cytoplasmic (GPD1)
2. Eicosadienoyl-CoA + Glycerol 3-phosphate => Coenzyme A + LysoPA(20:2(11Z,14Z)/0:0); catalysed by Glycerol-3-phosphate acyltransferase (GPAM)
3. LysoPA(20:2(11Z,14Z)/0:0) + Eicosadienoyl-CoA => Coenzyme A + PA(20:2(11Z,14Z)/20:2(11Z,14Z)); catalysed by 1-Acyl-sn-glycerol-3-phosphate acyltransferase epsilon

References
PMID 16678169, PMID 21173190, PMID 22409430, PMID 18238778, PMID 16460752, PMID 24549054, PMID 7772607, PMID 14702039, PMID 17974005